AGORA2 Staphylococcus aureus M1, a genome-scale metabolic model of Staphylococcus aureus M1: subsystems with one or two reactions

- 1-Hydroxy-2-naphthoate + 2 H+ + NADH + O2 => 1,2-Naphthalenediol + CO2 + H2O + NAD+ in the cytosol. Salicylate hydroxylase (EC 1.14.13.1), encoded by BN843_RS12440.
- H+ + NADH + O2 + Salicylic acid, o-Hydroxybenzoic acid => Catechol + CO2 + H2O + NAD+ in the cytosol. salicylate,NADH:oxygen oxidoreductase (1-hydroxylating, decarboxylating) (EC 1.14.13.1), encoded by BN843_RS12440.
Subsystem: Polycyclic aromatic hydrocarbon degradation

- 2-Hydroxymuconate <=> 4-Oxalocrotonate in the cytosol. 4-oxalocrotonate tautomerase (EC 5.3.2.6), encoded by BN843_RS06740.
Subsystem: Benzoate degradation

- 4-nitrophenyl phosphate(2-) + H2O => H+ + phosphate + 4-Hydroxynitrobenzene, p-Nitrophenol in the cytosol. 4-Nitrophenyl phosphate phosphohydrolase (EC 3.1.3.1, 3.1.3.2, 3.1.3.41), encoded by BN843_RS14230.
- Benzamide + H2O => benzoate + Ammonium in the cytosol. Acylamide aminohydrolase (EC 3.5.1.4), encoded by BN843_RS10935.
Subsystem: Aminobenzoate degradation

- formaldehyde + D-ribulose 5-phosphate(2-) <=> D-arabino-6-Phospho-hex-3-ulose in the cytosol. D-arabino-3-Hexulose 6-phosphate formaldehyde-lyase (EC 4.1.2.43), encoded by BN843_RS02950.
- D-arabino-6-Phospho-hex-3-ulose <=> D-Fructose 6-phosphate in the cytosol. 6-phospho-3-hexuloisomerase (EC 5.3.1.27), encoded by BN843_RS02955.
Subsystem: Methane metabolism

- 4 H+ [cytosol] + 0.5 O2 [cytosol] + Ubiquinol-8 [cytosol] => H2O [cytosol] + 4 H+ [extracellular space] + Ubiquinone-8 [cytosol]. Cytochrome Cbb3 oxidase (Ubiquinol) (EC 1.10.3.10), encoded by 1305598.3.949_10.peg or 1305598.3.950_9.peg or 1305598.3.951_11.peg or 1305598.3.952_12.peg.
- H2O + Diphosphate => H+ + 2 phosphate in the cytosol. Inorganic Diphosphatase (EC 3.6.1.1), encoded by BN843_RS10360.
Subsystem: Oxidative phosphorylation

- L-Glutamyl-tRNA(Glu) + H+ + NADPH => L-Glutamate 1-semialdehyde + NADP+ + tRNA (Glu) in the cytosol. glutamyl-tRNA reductase (EC 1.2.1.70), encoded by BN843_RS08805.
- ATP + L-glutamate + tRNA (Glu) => AMP + L-Glutamyl-tRNA(Glu) + Diphosphate in the cytosol. Glutamyl-tRNA synthetase (EC 6.1.1.17), encoded by BN843_RS02740.
Subsystem: tRNA Charging

- CO2 + H2O <=> H+ + Bicarbonate in the cytosol. Carboxylic Acid Dissociation (EC 4.2.1.1), no gene assigned.
Subsystem: Miscellaneous

- H2O + selenomethionine <=> 2-Oxobutanoate + Methaneselenol + Ammonium in the cytosol. Cystathionine Gamma-Lyase (EC 4.4.1.1), encoded by 1305598.3.442.peg.
Subsystem: Selenoamino acid metabolism

- H2O + Isochorismate => 2,3-Dihydro-2,3-dihydroxybenzoate + Pyruvate in the cytosol. isochorismatase (EC 3.3.2.1), encoded by BN843_RS14330.
Subsystem: Biosynthesis of siderophore group nonribosomal peptides

- NADH + 2 Nitric oxide + 2 O2 => H+ + NAD+ + 2 Nitrate in the cytosol. nitric oxide dioxygenase (EC 1.14.12.17), encoded by 1305598.3.237_87.peg.
- NADPH + 2 Nitric oxide + 2 O2 => H+ + NADP+ + 2 Nitrate in the cytosol. nitric oxide dioxygenase (EC 1.14.12.17), encoded by 1305598.3.237_87.peg.
Subsystem: Nitrogen metabolism

- ATP + Lipoate <=> lipoyl-AMP(1-) + Diphosphate in the cytosol. RE1944 (EC 2.3.1.65), encoded by BN843_RS01740 or BN843_RS04900.
Subsystem: Lipoate metabolism

- 5 H+ + 3 NADPH + Sulfite => 3 H2O + Hydrogen sulfide + 3 NADP+ in the cytosol. sulfite reductase (NADPH2) (EC 1.8.1.2), encoded by 1305598.3.2595_15.peg.
- H+ + NADPH + Oxidized thioredoxin <=> NADP+ + Reduced thioredoxin in the cytosol. Thioredoxin reductase (EC 1.8.1.9), encoded by BN843_RS04020 or BN843_RS07465 or BN843_RS12795.
Subsystem: Sulfur metabolism

- H2O + Peptide-L-methionine + Oxidized thioredoxin <=> Peptide-L-methionine (R)-S-oxide + Reduced thioredoxin in the cytosol. Peptide-methionine thioredoxin-disulfide S-oxidoreductase, encoded by BN843_RS07075.
Subsystem: Others